Bacteroides vulgatus ERR1022358 (petemeng/metagenomics-best-practices): Transport, periplasmatic
Organism: an organism or community that the file does not name
192 reactions.
The model file names no subsystems; reactions are grouped by the subsystem or pathway that their identifiers have in BiGG, VMH, KEGG or MetaCyc, so a group may be only a fragment of its pathway.

1. (S)-propane-1,2-diol diffusion extracellular to periplasm
   (S)-propane-1,2-diol [extracellular space] <=> (S)-propane-1,2-diol [periplasm]

2. S-Propane-1,2-diol facilitated transport, periplasmatic
   (S)-propane-1,2-diol [periplasm] <=> (S)-propane-1,2-diol [cytosol]

3. meso-2,6-Diaminoheptanedioate diffusion extracellular to periplasm
   meso-2,6-Diaminoheptanedioate [extracellular space] <=> meso-2,6-Diaminoheptanedioate [periplasm]

4. 2-Oxobutanoate transport via proton symport, reversible, periplasmatic
   2-Oxobutanoate [periplasm] + H+ [periplasm] <=> 2-Oxobutanoate [cytosol] + H+ [cytosol]

5. 4-Aminobutanoate diffusion extracellular to periplasm
   4-Aminobutanoate [extracellular space] <=> 4-Aminobutanoate [periplasm]

6. Transport of 4-Aminobutyrate  via Proton Symport, Reversible, periplasmatic
   4-Aminobutanoate [periplasm] + H+ [periplasm] <=> 4-Aminobutanoate [cytosol] + H+ [cytosol]

7. 7-Dehydrochenodeoxycholate diffusion extracellular to periplasm
   7-Dehydrochenodeoxycholate [extracellular space] <=> 7-Dehydrochenodeoxycholate [periplasm]

8. 3alpha,12alpha-Dihydroxy-7-oxo-5beta-cholanate diffusion extracellular to periplasm
   3alpha,12alpha-Dihydroxy-7-oxo-5beta-cholanate [extracellular space] <=> 3alpha,12alpha-Dihydroxy-7-oxo-5beta-cholanate [periplasm]

9. Bile acid transport, 7-Dehydrocholate, periplasmatic
   3alpha,12alpha-Dihydroxy-7-oxo-5beta-cholanate [periplasm] + H+ [periplasm] <=> 3alpha,12alpha-Dihydroxy-7-oxo-5beta-cholanate [cytosol] + H+ [cytosol]

10. N-acetylgalactosamine reversible transport via proton symport, periplasmatic
   N-acetyl-D-galactosamine [periplasm] + H+ [periplasm] <=> N-acetyl-D-galactosamine [cytosol] + H+ [cytosol]

11. N-acetyl-D-glucosamine diffusion extracellular to periplasm
   N-acetyl-D-glucosamine [extracellular space] <=> N-acetyl-D-glucosamine [periplasm]

12. acgam[c] transport via proton symport, periplasmatic
   N-acetyl-D-glucosamine [periplasm] + H+ [periplasm] <=> N-acetyl-D-glucosamine [cytosol] + H+ [cytosol]

13. N-acetylneuraminic acid uptake via ABC transporter, periplasmatic
   N-acetylneuraminate [periplasm] + ATP [cytosol] + H2O [cytosol] => N-acetylneuraminate [cytosol] + ADP [cytosol] + H+ [cytosol] + phosphate [cytosol]

14. acetate transporter, periplasmatic
   Acetate [periplasm] <=> Acetate [cytosol]

15. Adenosine Transport Cnt3, periplasmatic
   Adenosine [periplasm] + H+ [periplasm] <=> Adenosine [cytosol] + H+ [cytosol]

16. Adenosylcobalamin diffusion extracellular to periplasm
   Adenosylcobalamin [extracellular space] <=> Adenosylcobalamin [periplasm]

17. L-alanine diffusion extracellular to periplasm
   L-alanine [extracellular space] <=> L-alanine [periplasm]

18. L-Alanine Reversible Transport via Proton Symport, periplasmatic
   L-alanine [periplasm] + H+ [periplasm] <=> L-alanine [cytosol] + H+ [cytosol]

19. Amylopectin, 900 repeat units diffusion extracellular to periplasm
   Amylopectin, 900 repeat units [extracellular space] <=> Amylopectin, 900 repeat units [periplasm]

20. amylose (n=300 repeat units, alpha-1,4-glc) diffusion extracellular to periplasm
   amylose (n=300 repeat units, alpha-1,4-glc) [extracellular space] <=> amylose (n=300 repeat units, alpha-1,4-glc) [periplasm]

21. Arabinoxylan, 30 xyl_D, 18 arab_L, 3 gal, 3 glc_D diffusion extracellular to periplasm
   Arabinoxylan [extracellular space] <=> Arabinoxylan [periplasm]

22. Arabinotriose diffusion extracellular to periplasm
   Arabinotriose [extracellular space] <=> Arabinotriose [periplasm]

23. L-arabinose diffusion extracellular to periplasm
   L-arabinose [extracellular space] <=> L-arabinose [periplasm]

24. Arsenobetaine diffusion extracellular to periplasm
   Arsenobetaine [extracellular space] <=> Arsenobetaine [periplasm]

25. arsenobetaine transport in via ABC system, periplasmatic
   Arsenobetaine [periplasm] + ATP [cytosol] + H2O [cytosol] => ADP [cytosol] + Arsenobetaine [cytosol] + H+ [cytosol] + phosphate [cytosol]

26. Benzamide transport via proton symport, periplasm
   Benzamide [periplasm] + H+ [periplasm] <=> Benzamide [cytosol] + H+ [cytosol]

27. beta-glucuronidase reaction product export Benzoate, periplasmatic
   benzoate [cytosol] => benzoate [periplasm]

28. chenodeoxycholate diffusion extracellular to periplasm
   chenodeoxycholate [extracellular space] <=> chenodeoxycholate [periplasm]

29. Bile acid transport, chenodeoxycholate, periplasmatic
   chenodeoxycholate [periplasm] + H+ [periplasm] <=> chenodeoxycholate [cytosol] + H+ [cytosol]

30. Calcium transport via proton antiport, irreversible, periplasmatic
   calcium(2+) [periplasm] + H+ [cytosol] => calcium(2+) [cytosol] + H+ [periplasm]

31. Cob(I)alamin diffusion extracellular to periplasm
   Cob(I)alamin [extracellular space] <=> Cob(I)alamin [periplasm]

32. Cob(II)alamin diffusion extracellular to periplasm
   Cob(II)alamin [extracellular space] <=> Cob(II)alamin [periplasm]

33. Cob(II)alamin transport via ABC system, periplasmatic
   ATP [cytosol] + Cob(II)alamin [periplasm] + H2O [cytosol] => ADP [cytosol] + Cob(II)alamin [cytosol] + H+ [cytosol] + phosphate [cytosol]

34. cadmium transport out via ABC system, periplasmatic
   ATP [cytosol] + Cadmium [cytosol] + H2O [cytosol] => ADP [cytosol] + Cadmium [periplasm] + H+ [cytosol] + phosphate [cytosol]

35. Cholate diffusion extracellular to periplasm
   Cholate [extracellular space] <=> Cholate [periplasm]

36. Bile acid transport, cholate, periplasmatic
   Cholate [periplasm] + H+ [periplasm] <=> Cholate [cytosol] + H+ [cytosol]

37. cobalt transport in/out via permease (no H+), periplasmatic
   Co2+ [cytosol] <=> Co2+ [periplasm]

38. Core 2 diffusion extracellular to periplasm
   Core 2 [extracellular space] <=> Core 2 [periplasm]

39. Core 3 diffusion extracellular to periplasm
   Core 3 [extracellular space] <=> Core 3 [periplasm]

40. Core 4 diffusion extracellular to periplasm
   Core 4 [extracellular space] <=> Core 4 [periplasm]

41. Core 5 diffusion extracellular to periplasm
   Core 5 [extracellular space] <=> Core 5 [periplasm]

42. Core 6 diffusion extracellular to periplasm
   Core 6 [extracellular space] <=> Core 6 [periplasm]

43. Core 7 diffusion extracellular to periplasm
   Core 7 [extracellular space] <=> Core 7 [periplasm]

44. Core 8 diffusion extracellular to periplasm
   Core 8 [extracellular space] <=> Core 8 [periplasm]

45. crotonobetaine diffusion extracellular to periplasm
   crotonobetaine [extracellular space] <=> crotonobetaine [periplasm]

46. L-cysteine diffusion extracellular to periplasm
   L-cysteine [extracellular space] <=> L-cysteine [periplasm]

47. L-cysteine reversible transport via proton symport, periplasmatic
   L-cysteine [periplasm] + H+ [periplasm] <=> L-cysteine [cytosol] + H+ [cytosol]

48. Deoxycholate exporter, periplasmatic
   deoxycholic acid [cytosol] + H+ [cytosol] <=> deoxycholic acid [periplasm] + H+ [periplasm]

49. deoxycholic acid diffusion extracellular to periplasm
   deoxycholic acid [extracellular space] <=> deoxycholic acid [periplasm]

50. Dextrin diffusion extracellular to periplasm
   Dextrin [extracellular space] <=> Dextrin [periplasm]

51. Dextrin uptake via ABC transporter, periplasmatic
   ATP [cytosol] + Dextrin [periplasm] + H2O [cytosol] => ADP [cytosol] + Dextrin [cytosol] + H+ [cytosol] + phosphate [cytosol]

52. disialyl-T antigen diffusion extracellular to periplasm
   disialyl-T antigen [extracellular space] <=> disialyl-T antigen [periplasm]

53. F1alpha diffusion extracellular to periplasm
   F1alpha [extracellular space] <=> F1alpha [periplasm]

54. iron (III) dicitrate transport via ABC system, periplasmatic
   ATP [cytosol] + 2 Citrate [periplasm] + Fe3+ [periplasm] + H2O [cytosol] => ADP [cytosol] + 2 Citrate [cytosol] + Fe3+ [cytosol] + H+ [cytosol] + phosphate [cytosol]

55. formate transport via diffusion, periplasmatic
   Formate [periplasm] <=> Formate [cytosol]

56. D-fructose transport in via proton symport reversible, periplasmatic
   D-Fructose [periplasm] + H+ [periplasm] <=> D-Fructose [cytosol] + H+ [cytosol]

57. fumarate irreversible transport via symport, periplasmatic
   Fumarate [periplasm] + H+ [periplasm] => Fumarate [cytosol] + H+ [cytosol]

58. D-Galactose Transport via Proton Symport, periplasmatic
   D-Galactose [periplasm] + 2 H+ [periplasm] <=> D-Galactose [cytosol] + 2 H+ [cytosol]

59. glucosamine transport (proton symport), periplasmatic
   D-Glucosamine [periplasm] + H+ [periplasm] <=> D-Glucosamine [cytosol] + H+ [cytosol]

60. gbbtn[c] ABC transport, periplasmatic
   ATP [cytosol] + gamma-butyrobetaine [periplasm] + H2O [cytosol] => ADP [cytosol] + gamma-butyrobetaine [cytosol] + H+ [cytosol] + phosphate [cytosol]

61. glycolaldehyde diffusion extracellular to periplasm
   glycolaldehyde [extracellular space] <=> glycolaldehyde [periplasm]

62. Glycoaldehydye reversible transport, periplasmatic
   glycolaldehyde [periplasm] <=> glycolaldehyde [cytosol]

63. D-glucose diffusion extracellular to periplasm
   D-glucose [extracellular space] <=> D-glucose [periplasm]

64. L-glutamate diffusion extracellular to periplasm
   L-glutamate [extracellular space] <=> L-glutamate [periplasm]

65. Na+/glutamate symport (reversible), periplasmatic
   L-glutamate [periplasm] + Sodium [periplasm] <=> L-glutamate [cytosol] + Sodium [cytosol]

66. glycogen, structure 2 (glycogenin-1,6-{7[1,4-Glc], 4[1,4-Glc]}) diffusion extracellular to periplasm
   glycogen, structure 2 (glycogenin-1,6-{7[1,4-Glc], 4[1,4-Glc]}) [extracellular space] <=> glycogen, structure 2 (glycogenin-1,6-{7[1,4-Glc], 4[1,4-Glc]}) [periplasm]

67. glycogen, structure 4 (glycogenin-1,6-{2[1,4-Glc], [1,4-Glc]}) diffusion extracellular to periplasm
   glycogen, structure 4 (glycogenin-1,6-{2[1,4-Glc], [1,4-Glc]}) [extracellular space] <=> glycogen, structure 4 (glycogenin-1,6-{2[1,4-Glc], [1,4-Glc]}) [periplasm]

68. glycogen, structure 5 (glycogenin-2[1,4-Glc]) diffusion extracellular to periplasm
   glycogen, structure 5 (glycogenin-2[1,4-Glc]) [extracellular space] <=> glycogen, structure 5 (glycogenin-2[1,4-Glc]) [periplasm]

69. GlcNAc-alpha-1,4-Core 1 diffusion extracellular to periplasm
   GlcNAc-alpha-1,4-Core 1 [extracellular space] <=> GlcNAc-alpha-1,4-Core 1 [periplasm]

70. GlcNAc-alpha-1,4-Core 2 diffusion extracellular to periplasm
   GlcNAc-alpha-1,4-Core 2 [extracellular space] <=> GlcNAc-alpha-1,4-Core 2 [periplasm]

71. Guanosine Transport in via Proton Symport Reversible, periplasmatic
   Guanosine [periplasm] + H+ [periplasm] <=> Guanosine [cytosol] + H+ [cytosol]

72. oxidized glutathione irreversible uniport, periplasmatic
   Oxidized glutathione [periplasm] => Oxidized glutathione [cytosol]

73. h2s transport (diffusion), periplasmatic
   Hydrogen sulfide [periplasm] <=> Hydrogen sulfide [cytosol]

74. hydrogen transport, periplasmatic
   Hydrogen [cytosol] <=> Hydrogen [periplasm]

75. Hypoxanthine diffusion extracellular to periplasm
   Hypoxanthine [extracellular space] <=> Hypoxanthine [periplasm]

76. Chicory inulin, 30 monosaccharide units (29 fru, 1 glc) on average diffusion extracellular to periplasm
   Chicory inulin [extracellular space] <=> Chicory inulin [periplasm]

77. Isobutyrate, 2-Methylpropanoate diffusion extracellular to periplasm
   Isobutyrate, 2-Methylpropanoate [extracellular space] <=> Isobutyrate, 2-Methylpropanoate [periplasm]

78. Isobutyrate transport via proton symport, periplasmatic
   H+ [periplasm] + Isobutyrate, 2-Methylpropanoate [periplasm] <=> H+ [cytosol] + Isobutyrate, 2-Methylpropanoate [cytosol]

79. Isocaproate diffusion extracellular to periplasm
   Isocaproate [extracellular space] <=> Isocaproate [periplasm]

80. Isocaproate transport via proton symport, periplasmatic
   H+ [periplasm] + Isocaproate [periplasm] <=> H+ [cytosol] + Isocaproate [cytosol]

81. Isovalerate, 3-Methylbutanoate diffusion extracellular to periplasm
   Isovalerate, 3-Methylbutanoate [extracellular space] <=> Isovalerate, 3-Methylbutanoate [periplasm]

82. Isovalerate transport via proton symport, periplasmatic
   H+ [periplasm] + Isovalerate, 3-Methylbutanoate [periplasm] <=> H+ [cytosol] + Isovalerate, 3-Methylbutanoate [cytosol]

83. Kestopentaose (4 fru, 1 glc inulin-type fructo-oligosaccharide) diffusion extracellular to periplasm
   Kestopentaose (4 fru, 1 glc inulin-type fructo-oligosaccharide) [extracellular space] <=> Kestopentaose (4 fru, 1 glc inulin-type fructo-oligosaccharide) [periplasm]

84. Kestotetraose (3 fru, 1 glc inulin-type fructo-oligosaccharide) diffusion extracellular to periplasm
   Kestotetraose (3 fru, 1 glc inulin-type fructo-oligosaccharide) [extracellular space] <=> Kestotetraose (3 fru, 1 glc inulin-type fructo-oligosaccharide) [periplasm]

85. Kestose (2 fru, 1 glc inulin-type fructo-oligosaccharide) diffusion extracellular to periplasm
   Kestose (2 fru, 1 glc inulin-type fructo-oligosaccharide) [extracellular space] <=> Kestose (2 fru, 1 glc inulin-type fructo-oligosaccharide) [periplasm]

86. potassium transport via uniport reversible (facilitated diffusion), periplasmatic
   potassium [periplasm] <=> potassium [cytosol]

87. D-lactate diffusion extracellular to periplasm
   D-lactate [extracellular space] <=> D-lactate [periplasm]

88. L-lactate diffusion extracellular to periplasm
   L-lactate [extracellular space] <=> L-lactate [periplasm]

89. lactose transport via ABC system (import), periplasmatic
   ATP [cytosol] + H2O [cytosol] + Lactose [periplasm] => ADP [cytosol] + H+ [cytosol] + Lactose [cytosol] + phosphate [cytosol]

90. L-leucine diffusion extracellular to periplasm
   L-leucine [extracellular space] <=> L-leucine [periplasm]

91. maltotriose diffusion extracellular to periplasm
   maltotriose [extracellular space] <=> maltotriose [periplasm]

92. Maltose diffusion extracellular to periplasm
   Maltose [extracellular space] <=> Maltose [periplasm]

93. mannotriose (beta-1,4) diffusion extracellular to periplasm
   mannotriose (beta-1,4) [extracellular space] <=> mannotriose (beta-1,4) [periplasm]

94. mannotriose transport via ABC transporter, periplasmatic
   ATP [cytosol] + H2O [cytosol] + mannotriose (beta-1,4) [periplasm] => ADP [cytosol] + H+ [cytosol] + mannotriose (beta-1,4) [cytosol] + phosphate [cytosol]

95. melibiose transport via ABC system (import), periplasmatic
   ATP [cytosol] + H2O [cytosol] + Melibiose [periplasm] => ADP [cytosol] + H+ [cytosol] + Melibiose [cytosol] + phosphate [cytosol]

96. L-methionine diffusion extracellular to periplasm
   L-methionine [extracellular space] <=> L-methionine [periplasm]

97. Menaquinone Secretion/ Uptake (Menaquinone 8), periplasmatic
   Menaquinone 8 [cytosol] <=> Menaquinone 8 [periplasm]

98. Menaquinone 8 diffusion extracellular to periplasm
   Menaquinone 8 [extracellular space] <=> Menaquinone 8 [periplasm]

99. Mn2+ diffusion extracellular to periplasm
   Mn2+ [extracellular space] <=> Mn2+ [periplasm]

100. Menaquinone 7 secretion, periplasmatic
   Menaquinone 7 [cytosol] => Menaquinone 7 [periplasm]

101. Menaquinone 7 diffusion extracellular to periplasm
   Menaquinone 7 [extracellular space] <=> Menaquinone 7 [periplasm]

102. Sodium diffusion extracellular to periplasm
   Sodium [extracellular space] <=> Sodium [periplasm]

103. Nicotinic acid transport by proton symport reversible, periplasmatic
   H+ [cytosol] + Nicotinate [cytosol] <=> H+ [periplasm] + Nicotinate [periplasm]

104. Sodium Proton Antiporter (H:Na Is 1:1), periplasmatic
   H+ [periplasm] + Sodium [cytosol] <=> H+ [cytosol] + Sodium [periplasm]

105. Transport of Ammonium ion, periplasmatic
   Ammonium [periplasm] <=> Ammonium [cytosol]

106. O2 transport in via diffusion, periplasmatic
   O2 [periplasm] => O2 [cytosol]

107. Lead diffusion extracellular to periplasm
   Lead [extracellular space] <=> Lead [periplasm]

108. Lead (Pb+2) ABC transporter, periplasmatic
   ATP [cytosol] + H2O [cytosol] + Lead [cytosol] => ADP [cytosol] + H+ [cytosol] + Lead [periplasm] + phosphate [cytosol]

109. Protoheme diffusion extracellular to periplasm
   Protoheme [extracellular space] <=> Protoheme [periplasm]

110. Heme transport via ABC system, periplasmatic
   ATP [cytosol] + H2O [cytosol] + Protoheme [periplasm] => ADP [cytosol] + H+ [cytosol] + Protoheme [cytosol] + phosphate [cytosol]

111. phosphate transport via ABC system, periplasmatic
   ATP [cytosol] + H2O [cytosol] + phosphate [periplasm] => ADP [cytosol] + H+ [cytosol] + 2 phosphate [cytosol]

112. PIt6b irreversible, periplasmatic
   H+ [periplasm] + phosphate [periplasm] => H+ [cytosol] + phosphate [cytosol]

113. PIt7ir, periplasmatic
   3 Sodium [periplasm] + phosphate [periplasm] => 3 Sodium [cytosol] + phosphate [cytosol]

114. Propionate transport via proton symport reversible, periplasmatic
   H+ [cytosol] + Propionate [cytosol] <=> H+ [periplasm] + Propionate [periplasm]

115. Diphosphate export via proton symport, periplasmatic
   H+ [cytosol] + Diphosphate [cytosol] => H+ [periplasm] + Diphosphate [periplasm]

116. L-proline diffusion extracellular to periplasm
   L-proline [extracellular space] <=> L-proline [periplasm]

117. Raffinose diffusion extracellular to periplasm
   Raffinose [extracellular space] <=> Raffinose [periplasm]

118. raffinose transport via ABC system (import), periplasmatic
   ATP [cytosol] + H2O [cytosol] + Raffinose [periplasm] => ADP [cytosol] + H+ [cytosol] + phosphate [cytosol] + Raffinose [cytosol]

119. Riboflavin diffusion extracellular to periplasm
   Riboflavin [extracellular space] <=> Riboflavin [periplasm]

120. riboflavin transport in via proton symport reversible, periplasmatic
   H+ [periplasm] + Riboflavin [periplasm] <=> H+ [cytosol] + Riboflavin [cytosol]

121. L-rhamnose transport via proton symport, periplasmatic
   H+ [periplasm] + L-Rhamnose [periplasm] <=> H+ [cytosol] + L-Rhamnose [cytosol]

122. L-serine diffusion extracellular to periplasm
   L-serine [extracellular space] <=> L-serine [periplasm]

123. protein-linked serine or threonine residue (O-glycosylation site) diffusion extracellular to periplasm
   protein-linked serine or threonine residue (O-glycosylation site) [extracellular space] <=> protein-linked serine or threonine residue (O-glycosylation site) [periplasm]

124. sialyl-Tn antigen diffusion extracellular to periplasm
   sialyl-Tn antigen [extracellular space] <=> sialyl-Tn antigen [periplasm]

125. sialyl-T antigen diffusion extracellular to periplasm
   sialyl-T antigen [extracellular space] <=> sialyl-T antigen [periplasm]

126. succinate transport via proton symport, periplasmatic
   H+ [periplasm] + Succinate [periplasm] <=> H+ [cytosol] + Succinate [cytosol]

127. sucrose transport in via proton symport, periplasmatic
   H+ [periplasm] + Sucrose [periplasm] => H+ [cytosol] + Sucrose [cytosol]

128. Tn antigen diffusion extracellular to periplasm
   Tn antigen [extracellular space] <=> Tn antigen [periplasm]

129. tetradecanoate (n-C14:0) diffusion extracellular to periplasm
   tetradecanoate (n-C14:0) [extracellular space] <=> tetradecanoate (n-C14:0) [periplasm]

130. Tyr-194 of apo-glycogenin protein (primer for glycogen synthesis) diffusion extracellular to periplasm
   Tyr-194 of apo-glycogenin protein (primer for glycogen synthesis) [extracellular space] <=> Tyr-194 of apo-glycogenin protein (primer for glycogen synthesis) [periplasm]

131. T antigen (core 1) diffusion extracellular to periplasm
   T antigen (core 1) [extracellular space] <=> T antigen (core 1) [periplasm]

132. L-valine diffusion extracellular to periplasm
   L-valine [extracellular space] <=> L-valine [periplasm]

133. Xylooligosaccharide, xylotetraose diffusion extracellular to periplasm
   Xylooligosaccharide, xylotetraose [extracellular space] <=> Xylooligosaccharide, xylotetraose [periplasm]

134. Xylotetraose transport via ABC system, periplasmatic
   ATP [cytosol] + H2O [cytosol] + Xylooligosaccharide, xylotetraose [periplasm] => ADP [cytosol] + H+ [cytosol] + phosphate [cytosol] + Xylooligosaccharide, xylotetraose [cytosol]

135. aldehydo-D-xylose diffusion extracellular to periplasm
   aldehydo-D-xylose [extracellular space] <=> aldehydo-D-xylose [periplasm]

136. D-Xylose Reversible Transport, periplasmatic
   aldehydo-D-xylose [periplasm] <=> aldehydo-D-xylose [cytosol]

137. Zinc diffusion extracellular to periplasm
   Zinc [extracellular space] <=> Zinc [periplasm]

138. Major Facilitator(MFS) TCDB:2.A.1.14.6, periplasmatic
   Chloride [periplasm] <=> Chloride [cytosol]

139. L-alanyl-L-aspartate diffusion extracellular to periplasm
   L-alanyl-L-aspartate [extracellular space] <=> L-alanyl-L-aspartate [periplasm]

140. L-alanyl-L-aspartate transport via ABC system, periplasmatic
   L-alanyl-L-aspartate [periplasm] + ATP [cytosol] + H2O [cytosol] => ADP [cytosol] + L-alanyl-L-aspartate [cytosol] + H+ [cytosol] + phosphate [cytosol]

141. L-alanyl-L-glutamine diffusion extracellular to periplasm
   L-alanyl-L-glutamine [extracellular space] <=> L-alanyl-L-glutamine [periplasm]

142. L-alanyl-L-glutamine transport via ABC system, periplasmatic
   L-alanyl-L-glutamine [periplasm] + ATP [cytosol] + H2O [cytosol] => ADP [cytosol] + L-alanyl-L-glutamine [cytosol] + H+ [cytosol] + phosphate [cytosol]

143. L-alanyl-L-glutamate diffusion extracellular to periplasm
   L-alanyl-L-glutamate [extracellular space] <=> L-alanyl-L-glutamate [periplasm]

144. L-alanylglycine diffusion extracellular to periplasm
   L-alanylglycine [extracellular space] <=> L-alanylglycine [periplasm]

145. L-alanylglycine transport via ABC system, periplasmatic
   L-alanylglycine [periplasm] + ATP [cytosol] + H2O [cytosol] => ADP [cytosol] + L-alanylglycine [cytosol] + H+ [cytosol] + phosphate [cytosol]

146. L-asparagine diffusion extracellular to periplasm
   L-asparagine [extracellular space] <=> L-asparagine [periplasm]

147. Glycyl-L-asparagine diffusion extracellular to periplasm
   Glycyl-L-asparagine [extracellular space] <=> Glycyl-L-asparagine [periplasm]

148. Glycyl-L-asparagine transport via ABC system, periplasmatic
   ATP [cytosol] + Glycyl-L-asparagine [periplasm] + H2O [cytosol] => ADP [cytosol] + Glycyl-L-asparagine [cytosol] + H+ [cytosol] + phosphate [cytosol]

149. Glycyl-L-aspartate diffusion extracellular to periplasm
   Glycyl-L-aspartate [extracellular space] <=> Glycyl-L-aspartate [periplasm]

150. Glycyl-L-aspartate transport via ABC system, periplasmatic
   ATP [cytosol] + Glycyl-L-aspartate [periplasm] + H2O [cytosol] => ADP [cytosol] + Glycyl-L-aspartate [cytosol] + H+ [cytosol] + phosphate [cytosol]

151. Gly-Cys diffusion extracellular to periplasm
   Gly-Cys [extracellular space] <=> Gly-Cys [periplasm]

152. Gly-Cys ABC transporter, periplasmatic
   ATP [cytosol] + Gly-Cys [periplasm] + H2O [cytosol] => ADP [cytosol] + Gly-Cys [cytosol] + H+ [cytosol] + phosphate [cytosol]

153. Glycylleucine diffusion extracellular to periplasm
   Glycylleucine [extracellular space] <=> Glycylleucine [periplasm]

154. Transport of Glycylleucine by the Apical Pept1 Amino Acid Transporters, periplasmatic
   Glycylleucine [periplasm] + H+ [periplasm] => Glycylleucine [cytosol] + H+ [cytosol]

155. Glycylproline diffusion extracellular to periplasm
   Glycylproline [extracellular space] <=> Glycylproline [periplasm]

156. Glycyl-L-proline transport via ABC system, periplasmatic
   ATP [cytosol] + Glycylproline [periplasm] + H2O [cytosol] => ADP [cytosol] + Glycylproline [cytosol] + H+ [cytosol] + phosphate [cytosol]

157. Glycyl-L-tyrosine diffusion extracellular to periplasm
   Glycyl-L-tyrosine [extracellular space] <=> Glycyl-L-tyrosine [periplasm]

158. Glycyl-L-tyrosine transport via ABC system, periplasmatic
   ATP [cytosol] + Glycyl-L-tyrosine [periplasm] + H2O [cytosol] => ADP [cytosol] + Glycyl-L-tyrosine [cytosol] + H+ [cytosol] + phosphate [cytosol]

159. L-methionyl-L-alanine diffusion extracellular to periplasm
   L-methionyl-L-alanine [extracellular space] <=> L-methionyl-L-alanine [periplasm]

160. L-methionyl-L-alanine transport via ABC system, periplasmatic
   ATP [cytosol] + H2O [cytosol] + L-methionyl-L-alanine [periplasm] => ADP [cytosol] + H+ [cytosol] + L-methionyl-L-alanine [cytosol] + phosphate [cytosol]

161. Stachyose diffusion extracellular to periplasm
   Stachyose [extracellular space] <=> Stachyose [periplasm]

162. stachyose transport via ABC system (import), periplasmatic
   ATP [cytosol] + H2O [cytosol] + Stachyose [periplasm] => ADP [cytosol] + H+ [cytosol] + phosphate [cytosol] + Stachyose [cytosol]

163. 4-Aminobenzoate diffusion extracellular to periplasm
   4-Aminobenzoate [extracellular space] <=> 4-Aminobenzoate [periplasm]

164. Folate diffusion extracellular to periplasm
   Folate [extracellular space] <=> Folate [periplasm]

165. FOLt, periplasmatic
   Folate [periplasm] + H+ [periplasm] <=> Folate [cytosol] + H+ [cytosol]

166. octadecanoate (n-C18:0) diffusion extracellular to periplasm
   octadecanoate (n-C18:0) [extracellular space] <=> octadecanoate (n-C18:0) [periplasm]

167. 5-aminosalicylic acid (Mesalamine) diffusion extracellular to periplasm
   5-Aminosalicylic Acid (Mesalamine) [extracellular space] <=> 5-Aminosalicylic Acid (Mesalamine) [periplasm]

168. 5-Aminosalicylic Acid (Mesalamine) transport via proton symport, periplasmatic
   5-Aminosalicylic Acid (Mesalamine) [periplasm] + H+ [periplasm] <=> 5-Aminosalicylic Acid (Mesalamine) [cytosol] + H+ [cytosol]

169. 4-Aminobenzoyl-Beta-Alanine diffusion extracellular to periplasm
   4-Aminobenzoyl-Beta-Alanine [extracellular space] <=> 4-Aminobenzoyl-Beta-Alanine [periplasm]

170. 4-Aminobenzoyl-Beta-Alanine transport via proton symport, periplasmatic
   4-Aminobenzoyl-Beta-Alanine [periplasm] + H+ [periplasm] <=> 4-Aminobenzoyl-Beta-Alanine [cytosol] + H+ [cytosol]

171. adenine transport in via proton symport, periplasmatic
   Adenine [periplasm] + H+ [periplasm] => Adenine [cytosol] + H+ [cytosol]

172. Balsalazide diffusion extracellular to periplasm
   Balsalazide [extracellular space] <=> Balsalazide [periplasm]

173. Balsalazide transport via proton symport, periplasmatic
   Balsalazide [periplasm] + H+ [periplasm] <=> Balsalazide [cytosol] + H+ [cytosol]

174. Neoprontosil diffusion extracellular to periplasm
   Neoprontosil [extracellular space] <=> Neoprontosil [periplasm]

175. Neoprontosil transport via proton symport, periplasmatic
   H+ [periplasm] + Neoprontosil [periplasm] <=> H+ [cytosol] + Neoprontosil [cytosol]

176. Olsalazine diffusion extracellular to periplasm
   Olsalazine [extracellular space] <=> Olsalazine [periplasm]

177. Olsalazine transport via proton symport, periplasmatic
   H+ [periplasm] + Olsalazine [periplasm] <=> H+ [cytosol] + Olsalazine [cytosol]

178. Prontosil diffusion extracellular to periplasm
   Prontosil [extracellular space] <=> Prontosil [periplasm]

179. Prontosil transport via proton symport, periplasmatic
   H+ [periplasm] + Prontosil [periplasm] <=> H+ [cytosol] + Prontosil [cytosol]

180. Sulfanilamide diffusion extracellular to periplasm
   Sulfanilamide [extracellular space] <=> Sulfanilamide [periplasm]

181. Sulfanilamide transport via proton symport, periplasmatic
   H+ [periplasm] + Sulfanilamide [periplasm] <=> H+ [cytosol] + Sulfanilamide [cytosol]

182. Sulfasalazine diffusion extracellular to periplasm
   Sulfasalazine [extracellular space] <=> Sulfasalazine [periplasm]

183. Sulfasalazine transport via proton symport, periplasmatic
   H+ [periplasm] + Sulfasalazine [periplasm] <=> H+ [cytosol] + Sulfasalazine [cytosol]

184. Sulfapyridine diffusion extracellular to periplasm
   Sulfapyridine [extracellular space] <=> Sulfapyridine [periplasm]

185. Sulfapyridine transport via proton symport, periplasmatic
   H+ [periplasm] + Sulfapyridine [periplasm] <=> H+ [cytosol] + Sulfapyridine [cytosol]

186. 1,2,4-Triaminobenzene diffusion extracellular to periplasm
   1,2,4-Triaminobenzene [extracellular space] <=> 1,2,4-Triaminobenzene [periplasm]

187. 1 2 4-Triaminobenzene transport via proton symport, periplasmatic
   H+ [periplasm] + 1,2,4-Triaminobenzene [periplasm] <=> H+ [cytosol] + 1,2,4-Triaminobenzene [cytosol]

188. L-tryptophan diffusion extracellular to periplasm
   L-tryptophan [extracellular space] <=> L-tryptophan [periplasm]

189. Copper transport via ABC system, periplasmatic
   ATP [cytosol] + Cu2+ [periplasm] + H2O [cytosol] => ADP [cytosol] + Cu2+ [cytosol] + H+ [cytosol] + phosphate [cytosol]

190. Copper export via ATPase, periplasmatic
   ATP [cytosol] + Cu2+ [cytosol] + H2O [cytosol] => ADP [cytosol] + Cu2+ [periplasm] + H+ [cytosol] + phosphate [cytosol]

191. magnesium transport via ABC system, periplasmatic
   ATP [cytosol] + H2O [cytosol] + magnesium [periplasm] => ADP [cytosol] + H+ [cytosol] + magnesium [cytosol] + phosphate [cytosol]

192. magnesium transport in/out via permease (no H+), periplasmatic
   magnesium [cytosol] <=> magnesium [periplasm]